One subsystem of SRR9205537.asm1 (Gibbons-Lab/2021_microbiome_course_data), a genome-scale metabolic model of an organism or community that the file does not name: 46 reactions and 29 genes.
The model file names no subsystems; reactions are grouped by the subsystem or pathway that their identifiers have in BiGG, VMH, KEGG or MetaCyc, so a group may be only a fragment of its pathway.

1. 3-hydroxyacyl-[acyl-carrier-protein] dehydratase (n-C8:0), EC 2.3.1.-, 2.3.1.85, 2.3.1.86, 4.2.1.58, 4.2.1.59, 4.2.1.61
   (R)-3-Hydroxyoctanoyl-[acyl-carrier protein] => H2O + Trans-Oct-2-enoyl-[acyl-carrier protein]  (cytosol)
   Genes: k141_40_10
   KEGG R04537; MetaNetX MNXR94888

2. Enoyl-[acyl-carrier-protein] reductase (NADH) (n-C8:0), EC 2.3.1.-
   H+ + NADH + Trans-Oct-2-enoyl-[acyl-carrier protein] => NAD+ + Octanoyl-ACP (n-C8:0ACP)  (cytosol)
   Genes: k141_42_20
   MetaNetX MNXR97867

3. Fatty-acyl-ACP hydrolase, EC 3.1.2.21
   H2O + Octanoyl-ACP (n-C8:0ACP) => Acyl carrier protein + H+ + Octanoate (n-C8:0)  (cytosol)
   MetaNetX MNXR99125

4. Acyl-[acyl-carrier-protein] synthetase  (n-C14:1), EC 6.2.1.20
   Acyl carrier protein + ATP + Tetradecenoate (n-C14:1) => AMP + Diphosphate + Cis-tetradec-7-enoyl-[acyl-carrier protein] (n-C14:1)  (cytosol)
   Genes: k141_14_21 or k141_21_32
   MetaNetX MNXR95141

5. Acyl-[acyl-carrier-protein] synthetase  (n-C16:1)
   Acyl carrier protein + ATP + Hexadecenoate (n-C16:1) => AMP + Cis-hexadec-9-enoyl-[acyl-carrier protein] (n-C16:1) + Diphosphate  (cytosol)
   Genes: k141_14_21 or k141_21_32
   MetaNetX MNXR95143

6. Acyl-[acyl-carrier-protein] synthetase  (n-C12:0), EC 6.2.1.
   Acyl carrier protein + ATP + Dodecanoate (n-C12:0) => AMP + Dodecanoyl-ACP (n-C12:0ACP) + Diphosphate  (cytosol)
   Genes: k141_14_21 or k141_21_32
   MetaNetX MNXR95146

7. Acyl-[acyl-carrier-protein] synthetase  (n-C8:0), EC 6.2.1.
   Acyl carrier protein + ATP + Octanoate (n-C8:0) => AMP + Octanoyl-ACP (n-C8:0ACP) + Diphosphate  (cytosol)
   Genes: k141_14_21 or k141_21_32
   MetaNetX MNXR95148

8. D-alanine-D-alanine ligase (reversible), EC 6.3.2.4
   2 D-Alanine + ATP <=> ADP + D-Alanyl-D-alanine + H+ + Phosphate  (cytosol)
   Genes: k141_32_163 or k141_53_149
   Rhea 11224, 11225; KEGG R01150; MetaNetX MNXR95678

9. UDP-N-acetylmuramoyl-L-alanyl-D-glutamyl-meso-2,6-diaminopimeloyl-D-alanyl-D-alanine synthetase, EC 6.3.2.10
   D-Alanyl-D-alanine + ATP + UDP-N-acetylmuramoyl-L-alanyl-D-gamma-glutamyl-meso-2,6-diaminopimelate => ADP + H+ + Phosphate + UDP-N-acetylmuramoyl-L-alanyl-D-glutamyl-meso-2,6-diaminopimeloyl-D-alanyl-D-alanine  (cytosol)
   Genes: k141_18_17
   MetaNetX MNXR105094

10. Phospho-N-acetylmuramoyl-pentapeptide-transferase (meso-2,6-diaminopimelate), EC 2.7.8.13
   Undecaprenyl phosphate + UDP-N-acetylmuramoyl-L-alanyl-D-glutamyl-meso-2,6-diaminopimeloyl-D-alanyl-D-alanine => Undecaprenyl-diphospho-N-acetylmuramoyl-L-alanyl-D-glutamyl-meso-2,6-diaminopimeloyl-D-alanyl-D-alanine + UMP  (cytosol)
   Genes: k141_25_79
   MetaNetX MNXR102373

11. UDP-N-acetylglucosamine-N-acetylmuramyl-(pentapeptide)pyrophosphoryl-undecaprenol N-acetylglucosamine transferase, EC 2.4.1.227
   UDP-N-acetyl-D-glucosamine + Undecaprenyl-diphospho-N-acetylmuramoyl-L-alanyl-D-glutamyl-meso-2,6-diaminopimeloyl-D-alanyl-D-alanine => H+ + Undecaprenyl-diphospho-N-acetylmuramoyl-(N-acetylglucosamine)-L-ala-D-glu-meso-2,6-diaminopimeloyl-D-ala-D-ala + UDP  (cytosol)
   Genes: k141_53_89
   Rhea 31227, 31228; KEGG R05032, R06174; MetaNetX MNXR139325

12. Fatty-acid-CoA ligase (decanoate transport via vectoral Co-A coupling)
   ATP [cytosol] + CoA [cytosol] + Decanoate (n-C10:0) [periplasm] + H+ [periplasm] => AMP [cytosol] + Decanoyl-CoA (n-C10:0CoA) [cytosol] + H+ [cytosol] + Diphosphate [cytosol]
   Genes: k141_21_32 or k141_32_73 or k141_5_173 or k141_65_74
   MetaNetX MNXR99142

13. Fatty-acid-CoA thioesterase (decanoate), EC 3.1.2.2
   Decanoyl-CoA (n-C10:0CoA) + H2O => CoA + Decanoate (n-C10:0) + H+  (cytosol)
   MetaNetX MNXR99127

14. Fatty-acid-CoA ligase (dodecanoate transport via vectoral Co-A coupling)
   ATP [cytosol] + CoA [cytosol] + Dodecanoate (n-C12:0) [periplasm] + H+ [periplasm] => AMP [cytosol] + Dodecanoyl-CoA (n-C12:0CoA) [cytosol] + H+ [cytosol] + Diphosphate [cytosol]
   Genes: k141_21_32 or k141_32_73 or k141_5_173 or k141_65_74
   MetaNetX MNXR99144

15. Fatty-acid-CoA thioesterase (dodecanoate), EC 3.1.2.2
   Dodecanoyl-CoA (n-C12:0CoA) + H2O => CoA + Dodecanoate (n-C12:0) + H+  (cytosol)
   MetaNetX MNXR99128

16. Fatty-acid-CoA ligase (tetradecanoate transport via vectoral Co-A coupling)
   ATP [cytosol] + CoA [cytosol] + H+ [periplasm] + Tetradecanoate (n-C14:0) [periplasm] => AMP [cytosol] + H+ [cytosol] + Diphosphate [cytosol] + Tetradecanoyl-CoA (n-C14:0CoA) [cytosol]
   Genes: k141_21_32 or k141_32_73 or k141_5_173 or k141_65_74
   MetaNetX MNXR99147

17. Fatty-acid-CoA thioesterase (tetradecanoate), EC 3.1.2.2
   H2O + Tetradecanoyl-CoA (n-C14:0CoA) => CoA + H+ + Tetradecanoate (n-C14:0)  (cytosol)
   MetaNetX MNXR99129

18. Fatty-acid-CoA ligase (tetradecenoate transport via vectoral Co-A coupling)
   ATP [cytosol] + CoA [cytosol] + H+ [periplasm] + Tetradecenoate (n-C14:1) [periplasm] => AMP [cytosol] + H+ [cytosol] + Diphosphate [cytosol] + Tetradecenoyl-CoA (n-C14:1CoA) [cytosol]
   Genes: k141_21_32 or k141_32_73 or k141_5_173 or k141_65_74
   MetaNetX MNXR99149

19. Fatty-acid-CoA thioesterase (tetradecenoate)
   H2O + Tetradecenoyl-CoA (n-C14:1CoA) => CoA + H+ + Tetradecenoate (n-C14:1)  (cytosol)
   MetaNetX MNXR99130

20. Fatty-acid-CoA ligase (hexadecanoate transport via vectoral Co-A coupling)
   ATP [cytosol] + CoA [cytosol] + H+ [periplasm] + Hexadecanoate (n-C16:0) [periplasm] => AMP [cytosol] + H+ [cytosol] + Palmitoyl-CoA (n-C16:0CoA) [cytosol] + Diphosphate [cytosol]
   Genes: k141_21_32 or k141_32_73 or k141_5_173 or k141_65_74
   Rhea 51716, 51717; MetaNetX MNXR99155

21. Fatty-acid-CoA thioesterase (hexadecanoate), EC 3.1.2.2, 3.1.2.22
   H2O + Palmitoyl-CoA (n-C16:0CoA) => CoA + H+ + Hexadecanoate (n-C16:0)  (cytosol)
   Rhea 16645, 16646; KEGG R01274; MetaNetX MNXR99131

22. Fatty-acid-CoA ligase (hexadecenoate transport via vectoral Co-A coupling)
   ATP [cytosol] + CoA [cytosol] + H+ [periplasm] + Hexadecenoate (n-C16:1) [periplasm] => AMP [cytosol] + H+ [cytosol] + Hexadecenoyl-CoA (n-C16:1CoA) [cytosol] + Diphosphate [cytosol]
   Genes: k141_21_32 or k141_32_73 or k141_5_173 or k141_65_74
   MetaNetX MNXR99158

23. Fatty-acid-CoA thioesterase (hexadecenoate)
   H2O + Hexadecenoyl-CoA (n-C16:1CoA) => CoA + H+ + Hexadecenoate (n-C16:1)  (cytosol)
   MetaNetX MNXR99132

24. Fatty-acid-CoA ligase (octadecanoate transport via vectoral Co-A coupling)
   ATP [cytosol] + CoA [cytosol] + H+ [periplasm] + Octadecanoate (n-C18:0) [periplasm] => AMP [cytosol] + H+ [cytosol] + Diphosphate [cytosol] + Stearoyl-CoA (n-C18:0CoA) [cytosol]
   Genes: k141_21_32 or k141_32_73 or k141_5_173 or k141_65_74
   Rhea 51720, 51721; MetaNetX MNXR99167

25. Fatty-acid-CoA thioesterase (octadecanoate), EC 3.1.2.2
   H2O + Stearoyl-CoA (n-C18:0CoA) => CoA + H+ + Octadecanoate (n-C18:0)  (cytosol)
   Rhea 30139, 30140; KEGG R08174; MetaNetX MNXR99133

26. Fatty-acid-CoA ligase (octadecenoate transport via vectoral Co-A coupling)
   ATP [cytosol] + CoA [cytosol] + H+ [periplasm] + Octadecenoate (n-C18:1) [periplasm] => AMP [cytosol] + H+ [cytosol] + Octadecenoyl-CoA (n-C18:1CoA) [cytosol] + Diphosphate [cytosol]
   Genes: k141_21_32 or k141_32_73 or k141_5_173 or k141_65_74
   MetaNetX MNXR99173

27. Fatty-acid-CoA thioesterase (octadecenoate)
   H2O + Octadecenoyl-CoA (n-C18:1CoA) => CoA + H+ + Octadecenoate (n-C18:1)  (cytosol)
   MetaNetX MNXR99134

28. Fatty-acid-CoA ligase (hexanoate transport via vectoral Co-A coupling)
   ATP [cytosol] + CoA [cytosol] + H+ [periplasm] + Hexanoate (n-C6:0) [periplasm] => AMP [cytosol] + H+ [cytosol] + Hexanoyl-CoA (n-C6:0CoA) [cytosol] + Diphosphate [cytosol]
   Genes: k141_21_32 or k141_32_73 or k141_5_173 or k141_65_74
   MetaNetX MNXR99204

29. Fatty-acid-CoA thioesterase (hexanoate)
   H2O + Hexanoyl-CoA (n-C6:0CoA) => CoA + H+ + Hexanoate (n-C6:0)  (cytosol)
   MetaNetX MNXR99139

30. Fatty-acid-CoA ligase (octanoate transport via vectoral Co-A coupling)
   ATP [cytosol] + CoA [cytosol] + H+ [periplasm] + Octanoate (n-C8:0) [periplasm] => AMP [cytosol] + H+ [cytosol] + Octanoyl-CoA (n-C8:0CoA) [cytosol] + Diphosphate [cytosol]
   Genes: k141_21_32 or k141_32_73 or k141_5_173 or k141_65_74
   Rhea 51824, 51825; MetaNetX MNXR99206

31. Fatty-acid-CoA thioesterase (octanoate)
   H2O + Octanoyl-CoA (n-C8:0CoA) => CoA + H+ + Octanoate (n-C8:0)  (cytosol)
   Rhea 30143, 30144; MetaNetX MNXR99140

32. Glucosamine-1-phosphate N-acetyltransferase, EC 2.3.1.157, 2.3.1.4
   Acetyl-CoA + D-Glucosamine 1-phosphate => N-Acetyl-D-glucosamine 1-phosphate + CoA + H+  (cytosol)
   Genes: k141_49_7
   MetaNetX MNXR99841

33. UDP-N-acetylglucosamine diphosphorylase, EC 2.7.7.23
   N-Acetyl-D-glucosamine 1-phosphate + H+ + UTP => Diphosphate + UDP-N-acetyl-D-glucosamine  (cytosol)
   Genes: k141_49_7
   MetaNetX MNXR105033

34. UDP-N-acetylglucosamine 1-carboxyvinyltransferase, EC 2.5.1.7
   Phosphoenolpyruvate + UDP-N-acetyl-D-glucosamine => Phosphate + UDP-N-acetyl-3-O-(1-carboxyvinyl)-D-glucosamine  (cytosol)
   Genes: k141_56_99
   Rhea 18681, 18682; KEGG R00660; MetaNetX MNXR105032

35. UDP-N-acetylenolpyruvoylglucosamine reductase, EC 1.3.1.98
   H+ + NADPH + UDP-N-acetyl-3-O-(1-carboxyvinyl)-D-glucosamine => NADP+ + UDP-N-acetylmuramate  (cytosol)
   Genes: k141_37_128
   Rhea 12248, 12249; KEGG R03192; MetaNetX MNXR141027

36. UDP-N-acetylmuramoyl-L-alanine synthetase, EC 6.3.2.8
   L-Alanine + ATP + UDP-N-acetylmuramate => ADP + H+ + Phosphate + UDP-N-acetylmuramoyl-L-alanine  (cytosol)
   Genes: k141_53_90
   Rhea 23372, 23373; KEGG R03193; MetaNetX MNXR141024

37. UDP-N-acetylmuramoyl-L-alanyl-D-glutamate synthetase, EC 6.3.2.9
   ATP + D-Glutamate + UDP-N-acetylmuramoyl-L-alanine => ADP + H+ + Phosphate + UDP-N-acetylmuramoyl-L-alanyl-D-glutamate  (cytosol)
   Genes: k141_25_78
   Rhea 16429, 16430; KEGG R02783; MetaNetX MNXR105038

38. UDP-N-acetylmuramoyl-L-alanyl-D-glutamyl-meso-2,6-diaminopimelate synthetase, EC 6.3.2.13
   Meso-2,6-Diaminoheptanedioate + ATP + UDP-N-acetylmuramoyl-L-alanyl-D-glutamate => ADP + H+ + Phosphate + UDP-N-acetylmuramoyl-L-alanyl-D-gamma-glutamyl-meso-2,6-diaminopimelate  (cytosol)
   Genes: k141_25_80
   MetaNetX MNXR105013

39. UTP-glucose-1-phosphate uridylyltransferase (irreversible), EC 2.7.7.64, 2.7.7.9
   D-Glucose 1-phosphate + H+ + UTP => Diphosphate + UDPglucose  (cytosol)
   Genes: k141_67_1
   Rhea 19889, 19890; KEGG R00289; MetaNetX MNXR143121

40. Glutamine-fructose-6-phosphate transaminase, EC 2.6.1.16
   D-Fructose 6-phosphate + L-Glutamine => D-Glucosamine 6-phosphate + L-Glutamate  (cytosol)
   Genes: k141_32_18
   MetaNetX MNXR100107

41. Phosphoglucosamine mutase, EC 5.4.2.10
   D-Glucosamine 1-phosphate <=> D-Glucosamine 6-phosphate  (cytosol)
   Genes: k141_32_187 or k141_32_22
   Rhea 23424, 23425; KEGG R02060; MetaNetX MNXR102526

42. Glutamate racemase, EC 5.1.1.3
   D-Glutamate <=> L-Glutamate  (cytosol)
   Genes: k141_49_173
   Rhea 12813, 12814; KEGG R00260; MetaNetX MNXR100288

43. Mannose-1-phosphate guanylyltransferase (GDP), EC 2.7.7.22
   GDP + H+ + D-Mannose 1-phosphate => GDP-D-mannose + Phosphate  (cytosol)
   Genes: k141_18_15 or k141_67_1
   Rhea 12905, 12906; KEGG R00883; MetaNetX MNXR101376

44. Myo-inositol 1-phosphatase, EC 3.1.3.25
   H2O + 1D-myo-Inositol 1-phosphate => Myo-Inositol + Phosphate  (cytosol)
   Genes: k141_15_121 or k141_15_34 or k141_32_19
   Rhea 27670, 27671; KEGG R01185; MetaNetX MNXR101570

45. Undecaprenyl-diphosphatase
   H2O + Undecaprenyl diphosphate => H+ + Phosphate + Undecaprenyl phosphate  (cytosol)
   Genes: k141_53_104 or k141_53_209
   Rhea 17069, 17070; MetaNetX MNXR105042

46. Undecaprenyl-diphosphatase (periplasm)
   H2O + Undecaprenyl diphosphate => H+ + Phosphate + Undecaprenyl phosphate  (extracellular space)
   Genes: k141_53_104
   Rhea 17069, 17070; MetaNetX MNXR105042

Genes: k141_40_10, k141_14_21, k141_21_32, k141_32_163, k141_53_149, k141_42_20, k141_32_73, k141_5_173, k141_65_74, k141_49_7, k141_67_1, k141_32_18, k141_49_173, k141_18_15, k141_15_121, k141_15_34, k141_32_19, k141_25_79, k141_32_187, k141_32_22, k141_25_80, k141_56_99, k141_53_89, k141_25_78, k141_53_90, k141_37_128, k141_53_104, k141_53_209, k141_18_17

Subsystem: Cell Envelope Biosynthesis